Path2Models BMID000000141828: genome-scale metabolic model of Dehalococcoides sp. (strain GT)
Generated automatically from KEGG and MetaCyc with the SuBliMinaL Toolbox for the Path2Models project (PMID 24180668). The file also holds 980 placeholder transport steps without genes, one for each metabolite, which are not listed.

The model has 932 reactions, 1901 metabolites and 668 genes. Metabolites by compartment: intracellular 935, extracellular 933, biomass 33.
The model assigns no subsystems; reactions are grouped by the KEGG pathway of their KEGG reaction, so a group may be only a fragment of its pathway. Arrows are two-way because the pipeline did not curate directions.

Subsystems (reactions, genes):
- Reactions with no subsystem: 332, 196
- Purine metabolism: 71, 74
- Pyrimidine metabolism: 52, 51
- Fatty acid biosynthesis: 34, 6
- Glycolysis / Gluconeogenesis: 32, 35
- Arginine and proline metabolism: 29, 36
- Phenylalanine, tyrosine and tryptophan biosynthesis: 29, 43
- Pyruvate metabolism: 27, 29
- Aminoacyl-tRNA biosynthesis: 26, 47
- Valine, leucine and isoleucine biosynthesis: 25, 22
- Porphyrin and chlorophyll metabolism: 24, 22
- Methane metabolism: 22, 37
- Glycine, serine and threonine metabolism: 21, 30
- Pantothenate and CoA biosynthesis: 20, 26
- Nicotinate and nicotinamide metabolism: 20, 18
- Folate biosynthesis: 19, 11
- One carbon pool by folate: 18, 15
- Carbon fixation pathways in prokaryotes: 17, 31
- Alanine, aspartate and glutamate metabolism: 17, 27
- Cysteine and methionine metabolism: 17, 19
- Carbon fixation in photosynthetic organisms: 16, 16
- Lysine biosynthesis: 15, 19
- Terpenoid backbone biosynthesis: 15, 20
- Pentose phosphate pathway: 14, 14
- Citrate cycle (TCA cycle): 14, 15
- Amino sugar and nucleotide sugar metabolism: 12, 11
- Glyoxylate and dicarboxylate metabolism: 12, 16
- Ubiquinone and other terpenoid-quinone biosynthesis: 11, 7
- Histidine metabolism: 11, 17
- Riboflavin metabolism: 11, 14
- Fructose and mannose metabolism: 10, 8
- Nitrogen metabolism: 8, 11
- Valine, leucine and isoleucine degradation: 8, 7
- Biotin metabolism: 8, 4
- Glycerophospholipid metabolism: 7, 11
- Butanoate metabolism: 6, 11
- Phenylalanine metabolism: 6, 7
- Thiamine metabolism: 6, 7
- Biosynthesis of unsaturated fatty acids: 5, 5
- Sulfur metabolism: 5, 6
- Tryptophan metabolism: 5, 2
- Lysine degradation: 5, 3
- Starch and sucrose metabolism: 4, 3
- Galactose metabolism: 4, 3
- Glucosinolate biosynthesis: 4, 3
- C5-Branched dibasic acid metabolism: 4, 7
- Tyrosine metabolism: 4, 3
- Propanoate metabolism: 4, 8
- Tropane, piperidine and pyridine alkaloid biosynthesis: 3, 2
- Selenocompound metabolism: 3, 2
- Glutathione metabolism: 3, 2
- Streptomycin biosynthesis: 3, 4
- Glycerolipid metabolism: 3, 6
- Polycyclic aromatic hydrocarbon degradation: 3, 1
- D-Glutamine and D-glutamate metabolism: 3, 8
- Taurine and hypotaurine metabolism: 3, 1
- Inositol phosphate metabolism: 2, 4
- Pentose and glucuronate interconversions: 2, 3
- Novobiocin biosynthesis: 2, 4
- Isoquinoline alkaloid biosynthesis: 2, 2
- beta-Alanine metabolism: 2, 4
- Butirosin and neomycin biosynthesis: 2, 5
- Vitamin B6 metabolism: 2, 3
- D-Alanine metabolism: 2, 3
- Chlorocyclohexane and chlorobenzene degradation: 2, 1
- Cyanoamino acid metabolism: 1, 2
- Benzoxazinoid biosynthesis: 1, 4
- Polyketide sugar unit biosynthesis: 1, 1
- Nitrotoluene degradation: 1, 7
- Peptidoglycan biosynthesis: 1, 2
- Fatty acid elongation: 1, 2
- Fatty acid degradation: 1, 2
- Zeatin biosynthesis: 1, 1
- Biosynthesis of ansamycins: 1, 1
- Aminobenzoate degradation: 1, 1
- Styrene degradation: 1, 1

Biomass reaction BIOMASS_REACTION: glycine + L-tyrosine zwitterion + L-aspartate(1-) + L-lysinium(1+) + L-threonine zwitterion + L-isoleucine zwitterion + L-leucine zwitterion + L-valine zwitterion + L-argininium(1+) + L-asparagine zwitterion + glutamate(1-) + L-glutamine zwitterion + L-proline + L-histidine zwitterion + L-alanine zwitterion + L-serine + L-cysteine zwitterion + L-methionine zwitterion + L-phenylalanine + L-tryptophan zwitterion + AMP + GMP(3-) + CMP + UMP(2-) + dAMP + dGMP(2-) + dCMP(2-) + dTMP + glycogen + ATP => ADP + phosphate + biomass